Cardiolipin Biosynthesis CL(i-12:0/a-21:0/i-20:0/i-18:0) (SMP0050677, PW051585)

Organism: Homo sapiens
Category: Disease

Summary:
Cardiolipin (CL) is an important component of the inner mitochondrial membrane where it constitutes about 20% of the total lipid composition. It is essential for the optimal function of numerous enzymes that are involved in mitochondrial energy metabolism. (Wikipedia) Cardiolipin biosynthesis occurs mainly in the mitochondria, but there also exists an alternative synthesis route for CDP-diacylglycerol that takes place in the endoplasmic reticulum. This second route may supplement this pathway. All membrane-localized enzymes are coloured dark green in the image. First, dihydroxyacetone phosphate (or glycerone phosphate) from glycolysis is used by the cytosolic enzyme glycerol-3-phosphate dehydrogenase [NAD(+)] to synthesize sn-glycerol 3-phosphate. Second, the mitochondrial outer membrane enzyme glycerol-3-phosphate acyltransferase esterifies an acyl-group to the sn-1 position of sn-glycerol 3-phosphate to form 1-acyl-sn-glycerol 3-phosphate (lysophosphatidic acid or LPA). Third, the enzyme 1-acyl-sn-glycerol-3-phosphate acyltransferase converts LPA into phosphatidic acid (PA or 1,2-diacyl-sn-glycerol 3-phosphate) by esterifying an acyl-group to the sn-2 position of the glycerol backbone. PA is then transferred to the inner mitochondrial membrane to continue cardiolipin synthesis. Fourth, magnesium-dependent phosphatidate cytidylyltransferase catalyzes the conversion of PA into CDP-diacylglycerol. Fifth, CDP-diacylglycerol--glycerol-3-phosphate 3-phosphatidyltransferase synthesizes phosphatidylglycerophosphate (PGP). Sixth, phosphatidylglycerophosphatase and protein-tyrosine phosphatase dephosphorylates PGP to form phosphatidylglycerol (PG). Last, cardiolipin synthase catalyzes the synthesis of cardiolipin by transferring a phosphatidyl group from a second CDP-diacylglycerol to PG. It requires a divalent metal cation cofactor. Newly synthesized cardiolipins undergo remodeling, a process carried out by the enzyme tafazzin. A mutated tafazzin gene disrupts this post-synthetic remodeling and causes Barth syndrome (BTHS), an X-linked human disease (PMID: 16973164). BTHS patients seem to lack acyl specificity and consequently, many potential cardiolipin species can exist (PMID: 16226238).

Proteins:
Phosphatidate cytidylyltransferase 2 (CDS2, O95674); Cardiolipin synthase (CRLS1, Q9UJA2); CDP-diacylglycerol--glycerol-3-phosphate 3-phosphatidyltransferase, mitochondrial (PGS1, Q32NB8); Glycerol-3-phosphate acyltransferase 1, mitochondrial (GPAM, Q9HCL2); Glycerol-3-phosphate dehydrogenase [NAD(+)], cytoplasmic (GPD1, P21695); Phosphatidylglycerophosphatase and protein-tyrosine phosphatase 1 (PTPMT1, Q8WUK0); 1-acyl-sn-glycerol-3-phosphate acyltransferase epsilon (AGPAT5, Q9NUQ2)

Metabolites:
Anteisoheneicosanoyl-CoA; CDP-DG(i-12:0/a-21:0); CDP-DG(i-20:0/i-18:0); CL(i-12:0/a-21:0/i-20:0/i-18:0); Coenzyme A; Cytidine monophosphate; Cytidine triphosphate; Dihydroxyacetone phosphate; Glycerol 3-phosphate; Hydrogen Ion; Isododecanoyl-CoA; LPA(i-12:0/0:0); NAD; NADH; PA(i-12:0/a-21:0); PG(i-12:0/a-21:0); PGP(i-12:0/a-21:0); Phosphate; Pyrophosphate; Water

Reactions and transport:
1. NADH + Dihydroxyacetone phosphate + Hydrogen Ion => NAD + Glycerol 3-phosphate; catalysed by Glycerol-3-phosphate dehydrogenase [NAD(+)], cytoplasmic (GPD1)
2. Isododecanoyl-CoA + Glycerol 3-phosphate => Coenzyme A + LPA(i-12:0/0:0); catalysed by Glycerol-3-phosphate acyltransferase 1, mitochondrial (GPAM)
3. LPA(i-12:0/0:0) + Anteisoheneicosanoyl-CoA => Coenzyme A + PA(i-12:0/a-21:0); catalysed by 1-acyl-sn-glycerol-3-phosphate acyltransferase epsilon (AGPAT5)
4. Cytidine triphosphate + PA(i-12:0/a-21:0) => CDP-DG(i-12:0/a-21:0) + Pyrophosphate; catalysed by Phosphatidate cytidylyltransferase 2 (CDS2); EC 2.7.7.41
5. CDP-DG(i-12:0/a-21:0) + Glycerol 3-phosphate => Cytidine monophosphate + PGP(i-12:0/a-21:0); catalysed by CDP-diacylglycerol--glycerol-3-phosphate 3-phosphatidyltransferase, mitochondrial (PGS1); EC 2.7.8.5
6. Water + PGP(i-12:0/a-21:0) => Phosphate + PG(i-12:0/a-21:0); catalysed by Phosphatidylglycerophosphatase and protein-tyrosine phosphatase 1 (PTPMT1)
7. CDP-DG(i-20:0/i-18:0) + PG(i-12:0/a-21:0) => Cytidine monophosphate + CL(i-12:0/a-21:0/i-20:0/i-18:0); catalysed by Cardiolipin synthase (CRLS1)

Linked pathways:
Glycolysis via Dihydroxyacetone phosphate

References:
PMID 16678169, PMID 21173190, PMID 22409430, PMID 18238778, PMID 16460752, PMID 24549054, PMID 7772607, PMID 14702039, PMID 17974005